Phosphatidylcholine biosynthesis PC(15:1(11Z)/15:1(11Z)) (PW002854)

Organism: Saccharomyces cerevisiae S288C
Source: YMDB

Proteins:
Phosphatidylethanolamine N-methyltransferase (PEM1, YGR157W, P05374); Methylene-fatty-acyl-phospholipid synthase (OPI3, YJR073C, P05375)

Metabolites:
S-Adenosylhomocysteine; S-Adenosylmethionine; S-Adenosyl-L-methionine; hydron; PA(16:0/16:1(9Z)); PC(15:1(11Z)/15:1(11Z)); PE-NMe2(15:1(11Z)/15:1(11Z)); PE-NMe(15:1(11Z)/15:1(11Z)); PE(15:1(11Z)/15:1(11Z))

Reactions of these enzymes among the pathway's metabolites:
1. PE(15:1(11Z)/15:1(11Z)) + S-Adenosylmethionine => PE-NMe(15:1(11Z)/15:1(11Z)) + Hydrogen Ion + S-Adenosylhomocysteine; enzyme: Phosphatidylethanolamine N-methyltransferase (PEM1)
2. PE-NMe(15:1(11Z)/15:1(11Z)) + S-Adenosyl-L-methionine => PE-NMe2(15:1(11Z)/15:1(11Z)) + S-Adenosylhomocysteine + hydron; enzyme: Methylene-fatty-acyl-phospholipid synthase (OPI3)
3. PE-NMe2(15:1(11Z)/15:1(11Z)) + S-Adenosylmethionine => S-Adenosylhomocysteine + Hydrogen Ion + PC(15:1(11Z)/15:1(11Z)); enzyme: Methylene-fatty-acyl-phospholipid synthase (OPI3)
4. PE-NMe(15:1(11Z)/15:1(11Z)) + S-Adenosylmethionine => PE-NMe2(15:1(11Z)/15:1(11Z)) + S-Adenosylhomocysteine + Hydrogen Ion; enzyme: Methylene-fatty-acyl-phospholipid synthase (OPI3)